One subsystem of KBase model GCF_001267175.1, a genome-scale metabolic model of Thiopseudomonas alkaliphila: 53 reactions and 34 genes.
The model file names no subsystems; reactions are grouped by the subsystem or pathway that their identifiers have in BiGG, VMH, KEGG or MetaCyc, so a group may be only a fragment of its pathway.

- H+ [extracellular space] + Fumarate [extracellular space] ⇌ H+ [cytosol] + Fumarate [cytosol]. Transport of dicarboxylates, extracellular (EC 2.A.56.-.-), encoded by AKN87_RS08620 and AKN87_RS07765 and dctP [AKN87_RS07870] and dctP [AKN87_RS10505].
- Succinate [extracellular space] + H+ [extracellular space] ⇌ Succinate [cytosol] + H+ [cytosol]. Transport of succinate, extracellular (EC 2.A.56.-.-), encoded by dctP [AKN87_RS07870] and AKN87_RS07765 and AKN87_RS08620 and dctP [AKN87_RS10505].
- H2O [cytosol] + ATP [cytosol] + L-methionine R-oxide [extracellular space] → ADP [cytosol] + Phosphate [cytosol] + H+ [cytosol] + L-methionine R-oxide [cytosol]. L-methionine R-oxide transport via ABC system, encoded by AKN87_RS09810 and AKN87_RS09815.
- H2O [cytosol] + ATP [cytosol] + Pb [cytosol] → ADP [cytosol] + Phosphate [cytosol] + H+ [cytosol] + Pb [extracellular space]. Lead (Pb+2) ABC transporter, encoded by AKN87_RS06055 and AKN87_RS08880.
- H2O [cytosol] + ATP [cytosol] + L-alanylglycine [extracellular space] → ADP [cytosol] + Phosphate [cytosol] + H+ [cytosol] + L-alanylglycine [cytosol]. oligopeptide-transporting ATPase (EC 3.6.3.23, 3.A.1.5.-), encoded by AKN87_RS05160 or AKN87_RS05155.
- H2O [cytosol] + ATP [cytosol] + ala-L-Thr-L [extracellular space] → ADP [cytosol] + Phosphate [cytosol] + H+ [cytosol] + ala-L-Thr-L [cytosol]. Dipeptide transport via ABC system (ala-thr) (EC 3.A.1.5.-), encoded by AKN87_RS05160 or AKN87_RS05155.
- PPi [cytosol] + H+ [cytosol] → PPi [extracellular space] + H+ [extracellular space]. phosphate ABC transporter permease protein, encoded by AKN87_RS09370.
- H2O [cytosol] + ATP [cytosol] + ala-L-glu-L [extracellular space] → ADP [cytosol] + Phosphate [cytosol] + H+ [cytosol] + ala-L-glu-L [cytosol]. Dipeptide transport via ABC system (ala-glu) (EC 3.A.1.5.-), encoded by AKN87_RS05160 or AKN87_RS05155.
- H+ [extracellular space] + L-Leucine [extracellular space] ⇌ H+ [cytosol] + L-Leucine [cytosol]. Branched chain amino acid:H+ symporter (Leucine), encoded by brnQ [AKN87_RS04695].
- H2O [cytosol] + ATP [cytosol] + Cys-Gly [extracellular space] → ADP [cytosol] + Phosphate [cytosol] + H+ [cytosol] + Cys-Gly [cytosol]. oligopeptide-transporting ATPase (EC 3.6.3.23, 3.A.1.5.-), encoded by AKN87_RS05160 or AKN87_RS05155.
- (R)-3-Hydroxybutanoate [extracellular space] ⇌ (R)-3-Hydroxybutanoate [cytosol]. transport of (r)-3-hydroxybutanoate [extraorganism-cytosol](passive), encoded by AKN87_RS00170.
- H2O [cytosol] + ATP [cytosol] + Gly-Met [extracellular space] → ADP [cytosol] + Phosphate [cytosol] + H+ [cytosol] + Gly-Met [cytosol]. oligopeptide-transporting ATPase (EC 3.6.3.23, 3.A.1.5.-), encoded by AKN87_RS05160 or AKN87_RS05155.
- 0.5 O2 [cytosol] + 2.5 H+ [cytosol] + Ubiquinol-8 [cytosol] → H2O [cytosol] + 2.5 H+ [extracellular space] + Ubiquinone-8 [cytosol]. cytochrome oxidase bo3 (ubiquinol-8: 2.5 protons), encoded by (AKN87_RS05420 and cydB [AKN87_RS05425]) or sdhC [AKN87_RS04740] or (AKN87_RS05695 and petA [AKN87_RS05700]) or (AKN87_RS01980 and cydD [AKN87_RS01975]).
- H+ [extracellular space] + Palmitate [extracellular space] ⇌ H+ [cytosol] + Palmitate [cytosol]. Hexadecanoate transport via proton symport, encoded by AKN87_RS01235.
- H2O [cytosol] + ATP [cytosol] + ala-L-asp-L [extracellular space] → ADP [cytosol] + Phosphate [cytosol] + H+ [cytosol] + ala-L-asp-L [cytosol]. oligopeptide-transporting ATPase (EC 3.6.3.23, 3.A.1.5.-), encoded by AKN87_RS05160 or AKN87_RS05155.
- H+ [extracellular space] + L-Isoleucine [extracellular space] ⇌ H+ [cytosol] + L-Isoleucine [cytosol]. Branched chain amino acid:H+ symporter (Isoleucine), encoded by brnQ [AKN87_RS04695].
- H2O [cytosol] + ATP [cytosol] + Gly-Phe [extracellular space] → ADP [cytosol] + Phosphate [cytosol] + H+ [cytosol] + Gly-Phe [cytosol]. Gly-Phe ABC transporters (EC 3.A.1.5.-), encoded by AKN87_RS05160 or AKN87_RS05155.
- H2O [cytosol] + ATP [cytosol] + Gly-Cys [extracellular space] → ADP [cytosol] + Phosphate [cytosol] + H+ [cytosol] + Gly-Cys [cytosol]. Gly-Cys ABC transporters (EC 3.A.1.5.-), encoded by AKN87_RS05160 or AKN87_RS05155.
- H2O [cytosol] + ATP [cytosol] + Gly-Gln [extracellular space] → ADP [cytosol] + Phosphate [cytosol] + H+ [cytosol] + Gly-Gln [cytosol]. oligopeptide-transporting ATPase (EC 3.6.3.23, 3.A.1.5.-), encoded by AKN87_RS05160 or AKN87_RS05155.
- H2O [cytosol] + ATP [cytosol] + 2 Citrate [extracellular space] + fe3 [extracellular space] → ADP [cytosol] + Phosphate [cytosol] + H+ [cytosol] + 2 Citrate [cytosol] + fe3 [cytosol]. iron (III) dicitrate transport via ABC system, encoded by AKN87_RS04540.
- H2O [cytosol] + ATP [cytosol] + Vitamin B12r [extracellular space] → ADP [cytosol] + Phosphate [cytosol] + H+ [cytosol] + Vitamin B12r [cytosol]. ATP phosphohydrolase (vitamin B12-importing) (EC 3.6.3.33), encoded by AKN87_RS04535.
- Phosphate [cytosol] + H+ [cytosol] → Phosphate [extracellular space] + H+ [extracellular space]. Inorganic phosphate transporter (EC 2.A.20.-.-), encoded by AKN87_RS09370.
- L-Tryptophan [extracellular space] + H+ [extracellular space] ⇌ L-Tryptophan [cytosol] + H+ [cytosol]. L-tryptophan transport in via proton symport (EC 2.A.3.1.-), encoded by AKN87_RS07905.
- H2O [cytosol] + ATP [cytosol] + Gly-Tyr [extracellular space] → ADP [cytosol] + Phosphate [cytosol] + H+ [cytosol] + Gly-Tyr [cytosol]. Gly-Try ABC transporters (EC 3.A.1.5.-), encoded by AKN87_RS05160 or AKN87_RS05155.
- H+ [extracellular space] + Myristic acid [extracellular space] ⇌ H+ [cytosol] + Myristic acid [cytosol]. Tetradecanoate transport via proton symport, encoded by AKN87_RS01235.
- Co2+ [cytosol] ⇌ Co2+ [extracellular space]. cobalt transport in/out via permease (no H+), encoded by AKN87_RS00905.
- H2O [cytosol] + ATP [cytosol] + L-Methionine S-oxide [extracellular space] → ADP [cytosol] + Phosphate [cytosol] + H+ [cytosol] + L-Methionine S-oxide [cytosol]. L-methionine S-oxide transport via ABC system, encoded by AKN87_RS09815 and AKN87_RS09810.
- H2O [cytosol] + ATP [cytosol] + Ala-Leu [extracellular space] → ADP [cytosol] + Phosphate [cytosol] + H+ [cytosol] + Ala-Leu [cytosol]. oligopeptide-transporting ATPase (EC 3.6.3.23, 3.A.1.5.-), encoded by AKN87_RS05160 or AKN87_RS05155.
- H2O [cytosol] + ATP [cytosol] + gly-asp-L [extracellular space] → ADP [cytosol] + Phosphate [cytosol] + H+ [cytosol] + gly-asp-L [cytosol]. oligopeptide-transporting ATPase (EC 3.6.3.23), encoded by AKN87_RS05160 or AKN87_RS05155.
- H2O [cytosol] + ATP [cytosol] + Fe(III)dicitrate [extracellular space] → ADP [cytosol] + Phosphate [cytosol] + H+ [cytosol] + Fe(III)dicitrate [cytosol]. Fe(III)dicitrate-ABC transport (EC 3.6.3.34, 7.2.2.r), encoded by AKN87_RS04540.
- H+ [extracellular space] + HYXN [extracellular space] ⇌ H+ [cytosol] + HYXN [cytosol]. Hypoxanthine ion-coupled transport, encoded by AKN87_RS02265.
- H2O [cytosol] + ATP [cytosol] + gly-pro-L [extracellular space] → ADP [cytosol] + Phosphate [cytosol] + H+ [cytosol] + gly-pro-L [cytosol]. Dipeptide transport via ABC system (gly-pro-L) (EC 3.A.1.5.-), encoded by AKN87_RS05160 or AKN87_RS05155.
- Sulfate [extracellular space] + H+ [extracellular space] ⇌ Sulfate [cytosol] + H+ [cytosol]. sulfate transport in via proton symport (EC 2.A.53.-.-), encoded by AKN87_RS11100 and AKN87_RS02020.
- H2O [cytosol] + ATP [cytosol] + Gly-Leu [extracellular space] → ADP [cytosol] + Phosphate [cytosol] + H+ [cytosol] + Gly-Leu [cytosol]. Gly-Leu ABC transporters (EC 3.A.1.5.-), encoded by AKN87_RS05160 or AKN87_RS05155.
- H+ [extracellular space] + L-Tyrosine [extracellular space] ⇌ H+ [cytosol] + L-Tyrosine [cytosol]. TYRt6 (EC 2.A.3.1.-), encoded by tyrP [AKN87_RS06270].
- O2 [extracellular space] ⇌ O2 [cytosol]. O2 transport via diffusion, no gene assigned.
- H2O [cytosol] + ATP [cytosol] + Vitamin B12 [extracellular space] → ADP [cytosol] + Phosphate [cytosol] + H+ [cytosol] + Vitamin B12 [cytosol]. Vitamin ABC transport, encoded by AKN87_RS04535.
- H+ [extracellular space] + Choline [extracellular space] ⇌ H+ [cytosol] + Choline [cytosol]. choline transport via proton symport, encoded by AKN87_RS01200 and betT [AKN87_RS05100] and AKN87_RS06900 and AKN87_RS08690.
- H2O [cytosol] + ATP [cytosol] + gly-glu-L [extracellular space] → ADP [cytosol] + Phosphate [cytosol] + H+ [cytosol] + gly-glu-L [cytosol]. Dipeptide transport via ABC system (gly-glu), encoded by AKN87_RS05160 or AKN87_RS05155.
- H+ [extracellular space] + L-Valine [extracellular space] ⇌ H+ [cytosol] + L-Valine [cytosol]. L-valine transport in via proton symport, encoded by brnQ [AKN87_RS04695].
- H2O [cytosol] + ATP [cytosol] + Ala-Gln [extracellular space] → ADP [cytosol] + Phosphate [cytosol] + H+ [cytosol] + Ala-Gln [cytosol]. oligopeptide-transporting ATPase (EC 3.6.3.23, 3.A.1.5.-), encoded by AKN87_RS05160 or AKN87_RS05155.
- H+ [extracellular space] + Uracil [extracellular space] ⇌ H+ [cytosol] + Uracil [cytosol]. Uracil permease (EC 2.A.40.-.-), encoded by AKN87_RS05730.
- H2O [cytosol] + ATP [cytosol] + met-L-ala-L [extracellular space] → ADP [cytosol] + Phosphate [cytosol] + H+ [cytosol] + met-L-ala-L [cytosol]. Dipeptide transport via ABC system (met-ala) (EC 3.A.1.5.-), encoded by AKN87_RS05160 or AKN87_RS05155.
- H2O [cytosol] + ATP [cytosol] + gly-asn-L [extracellular space] → ADP [cytosol] + Phosphate [cytosol] + H+ [cytosol] + gly-asn-L [cytosol]. Dipeptide transport via ABC system (gly-asn) (EC 3.A.1.5.-), encoded by AKN87_RS05160 or AKN87_RS05155.
- H+ [extracellular space] + ocdca [extracellular space] ⇌ H+ [cytosol] + ocdca [cytosol]. Octadecanoate transport via proton symport, encoded by AKN87_RS01235.
- H2O [cytosol] + ATP [cytosol] + Ala-His [extracellular space] → ADP [cytosol] + Phosphate [cytosol] + H+ [cytosol] + Ala-His [cytosol]. oligopeptide-transporting ATPase (EC 3.6.3.23, 3.A.1.5.-), encoded by AKN87_RS05160 or AKN87_RS05155.
- CO2 [extracellular space] ⇌ CO2 [cytosol]. CO2 transporter via diffusion, no gene assigned.
- Cl- [extracellular space] → Cl- [cytosol]. chlorideion transport out via diffusion, no gene assigned.
- NH3 [extracellular space] → NH3 [cytosol]. Ammonia transport via diffusion, no gene assigned.
- H2O [cytosol] + ATP [cytosol] + Cu2+ [extracellular space] → ADP [cytosol] + Phosphate [cytosol] + Cu2+ [cytosol] + H+ [cytosol]. Copper transport via ABC system, encoded by AKN87_RS06055 and AKN87_RS08880 and AKN87_RS04800.
- H2O [cytosol] + ATP [cytosol] + Cu2+ [cytosol] → ADP [cytosol] + Phosphate [cytosol] + Cu2+ [extracellular space] + H+ [cytosol]. Copper-transporting ATPase (EC 3.6.3.-, 3.6.3.4, 3.A.3.-.-), encoded by AKN87_RS06055 and AKN87_RS08880 and AKN87_RS04800.
- H2O [cytosol] + ATP [cytosol] + Mg [extracellular space] → ADP [cytosol] + Phosphate [cytosol] + H+ [cytosol] + Mg [cytosol]. Mg2+-importing ATPase (EC 3.6.3.2, 7.2.2.m), no gene assigned.
- Mg [cytosol] ⇌ Mg [extracellular space]. magnesium transport in/out via permease (no H+) (EC 1.A.35.-.-), encoded by AKN87_RS00905.

Genes: AKN87_RS08620, AKN87_RS07765, dctP, AKN87_RS09810, AKN87_RS09815, AKN87_RS06055, AKN87_RS08880, AKN87_RS05160, AKN87_RS05155, AKN87_RS09370, AKN87_RS04800, brnQ, AKN87_RS00170, AKN87_RS05420, cydB, sdhC, AKN87_RS05695, petA, AKN87_RS01980, cydD, AKN87_RS01235, AKN87_RS04540, AKN87_RS04535, AKN87_RS07905, AKN87_RS00905, AKN87_RS02265, AKN87_RS11100, AKN87_RS02020, tyrP, AKN87_RS01200, betT, AKN87_RS06900, AKN87_RS08690, AKN87_RS05730

Subsystem: Transport